Genome-scale model of Yarrowia lipolytica W29 (Wheeldon-Lab/iyali26_gem), a genome-scale metabolic model of Yarrowia lipolytica: subsystems with one or two reactions

- H2O [cytoplasm] + ATP [cytoplasm] -> phosphate [cytoplasm] + ADP [cytoplasm] + H+_p+1 [extracellular]. ATPase, cytosolic (EC 3.6.1.5, 7.1.2.1), encoded by YALI1_B28659g.
Subsystem: Maintenance

- S-adenosyl-L-methionine + 2-(3-amino-3-carboxypropyl)-L-histidine -> S-adenosyl-L-homocysteine + 2-[3-carboxy-3-(methylammonio)propyl]-L-histidine in the cytoplasm. diphthine synthase (EC 2.1.1.98, 2.1.1.314), encoded by COBRAProtein286.
Subsystem: Diphtamide biosynthesis

- ATP + coenzyme A + itaconate <-> phosphate + ADP + itaconyl-CoA in the mitochondria. itaconate-CoA ligase (ADP-forming) (EC 6.2.1.5), encoded by YALI1_D05873g and COBRAProtein458.
Subsystem: C5-branched dibasic acid metabolism

- 5-methyltetrahydrofolate + L-homocysteine -> L-methionine + THF in the cytoplasm. methionine synthase (EC 2.1.1.13), encoded by COBRAProtein64.
Subsystem: Cysteine and methionine metabolism, one carbon pool by folate

- sedoheptulose 1,7-bisphosphate <-> D-erythrose 4-phosphate + dihydroxyacetone phosphate + 2 H+_p+1 in the cytoplasm. sedoheptulose 1,7-bisphosphate D-glyceraldehyde-3-phosphate-lyase (EC 4.1.2.13, 4.1.2.-), encoded by COBRAProtein267.
Subsystem: Carbon metabolism

- 2-oxoglutarate + oxygen + taurine + H+_p+1 -> carbon dioxide + succinate + sulphite + aminoacetaldehyde in the cytoplasm. taurine dioxygenase (EC 1.14.11.17), encoded by YALI1_F30034g.
Subsystem: Taurine and hypotaurine metabolism

- 4 isopentenyl diphosphate + pentaprenyl diphosphate -> 4 diphosphate + nonaprenyl diphosphate in the mitochondria. all-trans-nonaprenyl-diphosphate synthase (four-IPP lump) (EC 2.5.1.-, 2.5.1.85), encoded by COBRAProtein644.
Subsystem: Polyprenyl biosynthesis

- H+_p+1 [cytoplasm] + H2O [cytoplasm] + ATP [cytoplasm] -> phosphate [cytoplasm] + ADP [cytoplasm] + 2 H+_p+1 [Golgi apparatus]. V-ATPase, Golgi, encoded by (COBRAProtein664 and COBRAProtein668 and YALI1_D00581g and COBRAProtein666 and COBRAProtein663 and YALI1_F20965g and COBRAProtein669 and YALI1_F31854g and YALI1_F21690g and YALI1_E37063g and YALI1_E32332g and COBRAProtein667) or (YALI1_F38820g and YALI1_F13017g).
- H+_p+1 [cytoplasm] + H2O [cytoplasm] + ATP [cytoplasm] -> phosphate [cytoplasm] + ADP [cytoplasm] + 2 H+_p+1 [vacuole]. V-ATPase, vacuole, encoded by (COBRAProtein664 and COBRAProtein668 and YALI1_D00581g and COBRAProtein666 and COBRAProtein663 and YALI1_F20965g and COBRAProtein669 and YALI1_F31854g and YALI1_F21690g and YALI1_E37063g and YALI1_E32332g and COBRAProtein667) or (YALI1_F38820g and YALI1_F13017g). Closed in the default model.
Subsystem: ATPase

- palmitoyl-CoA + oxygen + NADH -> palmitoleoyl-CoA + 2 H2O + NAD in the endosomal membrane. palmitoyl-CoA desaturase (n-C16:0CoA - n-C16:1CoA), ER membrane (EC 1.14.19.1), encoded by YALI1_C07638g.
- stearoyl-CoA + oxygen + NADH -> oleoyl-CoA + 2 H2O + NAD in the endosomal membrane. stearoyl-CoA desaturase (n-C18:0CoA - n-C18:1CoA), ER membrane (EC 1.14.19.1), encoded by YALI1_C07638g.
Subsystem: Fatty acid desaturation

- 1-phosphatidyl-1D-myo-inositol [endosomal membrane] <-> 1-phosphatidyl-1D-myo-inositol [nucleus]. 1-phosphatidyl-1D-myo-inositol transport, ER membrane-nucleus, no gene assigned.
Subsystem: Transport, ER membrane to nucleus

- H2O + Salicin-6-phosphate + 2 H+_p+1 -> D-glucose 6-phosphate + Salicyl alcohol in the cytoplasm. Salicin 6-phosphate glucohydrolase (EC 3.2.1.86), no gene assigned.
Subsystem: Carbohydrate metabolism

- L-histidine [cytoplasm] -> L-histidine [vacuole]. L-histidine transport, encoded by YALI1_F35690g or YALI1_D29523g or YALI1_E21478g.
- L-lysine [cytoplasm] -> L-lysine [vacuole]. L-lysine transport, encoded by YALI1_F35690g or YALI1_D29523g or YALI1_E21478g.
Subsystem: Transport, vacuolar

- UDP-N-acetyl-D-glucosamine [endoplasmic reticulum] <-> UDP-N-acetyl-D-glucosamine [cytoplasm]. UDP-N-acetyl-alpha-D-glucosamine transport, no gene assigned.
Subsystem: Transport, Endoplasmic reticulum

- iron_Fe [extracellular] -> iron_Fe [cytoplasm]. iron (II) transport, encoded by YALI1_F07747g.
- Decanedioate [cytoplasm] -> Decanedioate [extracellular]. Decanedioate extracellular transport, no gene assigned.
Subsystem: Transport, Extracellular

- 2 H2O + Indole 3 acetonitrile -> ammonium + indole-3-acetate in the cytoplasm. nitrilase (EC 3.5.5.1), encoded by YALI1_B09367g or YALI1_F36733g.
Subsystem: Nitrogen Metabolism

- 2 H2O + alpha_Aminopropiononitrile -> ammonium + L-alanine in the cytoplasm. nitrilase (EC 3.5.5.1), encoded by YALI1_B09367g or YALI1_F36733g.
- 2 H2O + gamma Amino gamma cyanobutanoate -> ammonium + L-glutamate in the cytoplasm. nitrilase (EC 3.5.5.1), encoded by YALI1_B09367g or YALI1_F36733g.
Subsystem: Other Amino Acid Metabolism

- H2O + 2 -> ammonium + Phenylacetic_acid in the cytoplasm. amidase (EC 3.5.1.4, 3.5.1.11), encoded by COBRAProtein165.
- H2O + Indole 3 acetamide -> ammonium + indole-3-acetate in the cytoplasm. amidase (EC 3.5.1.4, 3.5.1.11), encoded by COBRAProtein165.
Subsystem: Tyrosine Tryptophan and Phenylalanine Metabolism

- Dodecanedioate [cytoplasm] -> Dodecanedioate [extracellular]. Dodecanedioate peroxisomal transport, no gene assigned.
- Hexadecanedioate [cytoplasm] -> Hexadecanedioate [extracellular]. Hexadecanedioate peroxisomal transport, no gene assigned.
Subsystem: Transport, Peroxisomal

- coenzyme A + ATP + Acetate + H+_p+1 -> acetyl-CoA + AMP + diphosphate in the peroxisome. acetyl CoA synthetase (EC 6.2.1.1), encoded by YALI1_F08845g.
Subsystem: Pyruvate Metabolism

- geranyl diphosphate -> D-Limonene in the cytoplasm. D-Limonene synthase, no gene assigned.
Subsystem: D-Limonene synthase

- D-Limonene [cytoplasm] <-> D-Limonene [extracellular]. D-Limonene transport, no gene assigned.
- 3-dehydroshikimate [cytoplasm] <-> 3-dehydroshikimate [extracellular]. 3-dehydroshikimate transport, no gene assigned.
Subsystem: Transport